leu_ana (SBRG/MetPath): Transport, Inner Membrane (part 2 of 2)
Organism: Escherichia coli str. K-12 substr. MG1655
332 reactions and 248 genes.

- Myo-Inositol [periplasm] + Sodium [periplasm] -> Myo-Inositol [cytosol] + Sodium [cytosol]. Na+/myo-inositol symporter (periplasm), encoded by yidK [b3679].
- H+ [periplasm] + Inosine [periplasm] -> H+ [cytosol] + Inosine [cytosol]. Inosine transport in via proton symport (periplasm), encoded by nupG [b2964].
- H+ [periplasm] + Inosine [periplasm] <-> H+ [cytosol] + Inosine [cytosol]. Inosine transport in via proton symport (periplasm), encoded by xapB [b2406].
- ATP [cytosol] + H2O [cytosol] + Isethionic acid [periplasm] -> ADP [cytosol] + H+ [cytosol] + Isethionic acid [cytosol] + Phosphate [cytosol]. Isethionate transport via ABC system (periplasm), encoded by (tauA [b0365] and tauB [b0366] and tauC [b0367]) or (ssuA [b0936] and ssuB [b0933] and ssuC [b0934]).
- ATP [cytosol] + H2O [cytosol] + KDO(2)-lipid IV(A) [cytosol] -> ADP [cytosol] + H+ [cytosol] + Phosphate [cytosol] + KDO(2)-lipid IV(A) [periplasm]. KDO(2)-lipid IV A transport via ABC system (periplasm), encoded by msbA [b0914].
- H+ [periplasm] + L-Lactate [periplasm] <-> H+ [cytosol] + L-Lactate [cytosol]. L-lactate reversible transport via proton symport (periplasm), encoded by lldP [b3603] or glcA [b2975].
- L-alanine-D-glutamate [periplasm] + H+ [periplasm] -> L-alanine-D-glutamate [cytosol] + H+ [cytosol]. L-alanyl-D-glutamate transport in via proton symport (periplasm), encoded by dtpA [b1634] or dtpB [b3496] or dtpC [b4130] or dtpD [b0709].
- L-alanine-L-glutamate [periplasm] + H+ [periplasm] -> L-alanine-L-glutamate [cytosol] + H+ [cytosol]. L-alanyl-L-glutamate transport in via proton symport (periplasm), encoded by dtpA [b1634] or dtpB [b3496] or dtpC [b4130] or dtpD [b0709].
- ATP [cytosol] + H2O [cytosol] + L-Leucine [periplasm] -> ADP [cytosol] + H+ [cytosol] + L-Leucine [cytosol] + Phosphate [cytosol]. L-leucine transport via ABC system (periplasm), encoded by (livF [b3454] and livG [b3455] and livH [b3457] and livJ [b3460] and livM [b3456]) or (livF [b3454] and livG [b3455] and livH [b3457] and livK [b3458] and livM [b3456]).
- H+ [periplasm] + L-Leucine [periplasm] <-> H+ [cytosol] + L-Leucine [cytosol]. L-leucine reversible transport via proton symport (periplasm), encoded by brnQ [b0401].
- H+ [periplasm] + Lipoate [periplasm] -> H+ [cytosol] + Lipoate [cytosol]. Lipoate transport via proton symport (periplasm), no gene assigned.
- H+ [periplasm] + L-Lyxose [periplasm] -> H+ [cytosol] + L-Lyxose [cytosol]. L-Lyxose transport via proton symport (periplasm), encoded by rhaT [b3907].
- 2 H+ [periplasm] + D-Malate [periplasm] -> 2 H+ [cytosol] + D-Malate [cytosol]. D-Malate transport via proton symport (2 H) (periplasm), encoded by dctA [b3528].
- ATP [cytosol] + H2O [cytosol] + Maltohexaose [periplasm] -> ADP [cytosol] + H+ [cytosol] + Maltohexaose [cytosol] + Phosphate [cytosol]. Maltohexaose transport via ABC system (periplasm), encoded by malE [b4034] and malF [b4033] and malG [b4032] and malK [b4035].
- ATP [cytosol] + H2O [cytosol] + Maltopentaose [periplasm] -> ADP [cytosol] + H+ [cytosol] + Maltopentaose [cytosol] + Phosphate [cytosol]. Maltopentaose transport via ABC system (periplasm), encoded by malE [b4034] and malF [b4033] and malG [b4032] and malK [b4035].
- ATP [cytosol] + H2O [cytosol] + Maltotriose [periplasm] -> ADP [cytosol] + H+ [cytosol] + Maltotriose [cytosol] + Phosphate [cytosol]. Maltotriose transport via ABC system (periplasm) (EC 3.6.3), encoded by malE [b4034] and malF [b4033] and malG [b4032] and malK [b4035].
- ATP [cytosol] + H2O [cytosol] + Maltotetraose [periplasm] -> ADP [cytosol] + H+ [cytosol] + Maltotetraose [cytosol] + Phosphate [cytosol]. Maltotetraose transport via ABC system (periplasm) (EC 3.6.3), encoded by malE [b4034] and malF [b4033] and malG [b4032] and malK [b4035].
- ATP [cytosol] + H2O [cytosol] + Maltose [periplasm] -> ADP [cytosol] + H+ [cytosol] + Maltose [cytosol] + Phosphate [cytosol]. Maltose transport via ABC system (periplasm) (EC 3.6.3.19), encoded by malE [b4034] and malF [b4033] and malG [b4032] and malK [b4035].
- Phosphoenolpyruvate [cytosol] + Maltose [periplasm] -> Maltose 6'-phosphate [cytosol] + Pyruvate [cytosol]. Maltose transport via PEP:Pyr PTS (periplasm), encoded by crr [b2417] and malX [b1621] and ptsH [b2415] and ptsI [b2416].
- 2 Phosphate [cytosol] + D-Mannose 6-phosphate [periplasm] -> D-Mannose 6-phosphate [cytosol] + 2 Phosphate [periplasm]. Mannose-6-phosphate transport via phosphate antiport (periplasm), encoded by uhpT [b3666].
- Phosphoenolpyruvate [cytosol] + 2(alpha-D-Mannosyl)-D-glycerate [periplasm] -> 2(alpha-D-Mannosyl-6-phosphate)-D-glycerate [cytosol] + Pyruvate [cytosol]. 2-O-alpha-mannosyl-D-glycerate transport via PEP:Pyr PTS (periplasm), encoded by mngA [b0731] and ptsH [b2415] and ptsI [b2416].
- Phosphoenolpyruvate [cytosol] + D-Mannose [periplasm] -> D-Mannose 6-phosphate [cytosol] + Pyruvate [cytosol]. D-mannose transport via PEP:Pyr PTS (periplasm), encoded by manX [b1817] and manY [b1818] and manZ [b1819] and ptsH [b2415] and ptsI [b2416].
- Methanol [periplasm] <-> Methanol [cytosol]. Methanol reversible transport via diffusion (periplasm), spontaneous (no gene).
- ATP [cytosol] + H2O [cytosol] + D-Methionine [periplasm] -> ADP [cytosol] + H+ [cytosol] + D-Methionine [cytosol] + Phosphate [cytosol]. D-methionine transport via ABC system (periplasm), encoded by metI [b0198] and metN [b0199] and metQ [b0197].
- ATP [cytosol] + H2O [cytosol] + L-Methionine Sulfoxide [periplasm] -> ADP [cytosol] + H+ [cytosol] + L-Methionine Sulfoxide [cytosol] + Phosphate [cytosol]. L-methionine S-oxide transport via ABC system (periplasm), no gene assigned.
- ATP [cytosol] + H2O [cytosol] + L-methionine-R-sulfoxide [periplasm] -> ADP [cytosol] + H+ [cytosol] + L-methionine-R-sulfoxide [cytosol] + Phosphate [cytosol]. L-methionine R-oxide transport via ABC system (periplasm), no gene assigned.
- ATP [cytosol] + H2O [cytosol] + L-Methionine [periplasm] -> ADP [cytosol] + H+ [cytosol] + L-Methionine [cytosol] + Phosphate [cytosol]. L-methionine transport via ABC system (periplasm), encoded by metI [b0198] and metN [b0199] and metQ [b0197].
- H+ [periplasm] + S-Methyl-L-methionine [periplasm] -> H+ [cytosol] + S-Methyl-L-methionine [cytosol]. S-methylmethionine permease (periplasm), encoded by mmuP [b0260].
- Phosphoenolpyruvate [cytosol] + D-Mannitol [periplasm] -> D-Mannitol 1-phosphate [cytosol] + Pyruvate [cytosol]. Mannitol transport via PEP:Pyr PTS (periplasm), encoded by mtlA [b3599] and ptsH [b2415] and ptsI [b2416].
- H+ [periplasm] + Mn2+ [periplasm] -> H+ [cytosol] + Mn2+ [cytosol]. Manganese (Mn+2) transport in via proton symport (periplasm), encoded by mntH [b2392].
- ATP [cytosol] + H2O [cytosol] + Methanesulfonate [periplasm] -> ADP [cytosol] + H+ [cytosol] + Methanesulfonate [cytosol] + Phosphate [cytosol]. Methanesulfonate transport via ABC system (periplasm), encoded by ssuA [b0936] and ssuB [b0933] and ssuC [b0934].
- Nicotinate [periplasm] -> Nicotinate [cytosol]. Nicotinic acid uptake (periplasm), no gene assigned.
- NMN [periplasm] -> NMN [cytosol]. NMN permease (periplasm), encoded by pnuC [b0751].
- H2O [cytosol] + NMN [periplasm] -> H+ [cytosol] + Nicotinamide [cytosol] + Alpha-D-Ribose 5-phosphate [cytosol]. NMN transport via NMN glycohydrolase (periplasm) (EC 3.2.2.14), no gene assigned.
- 2 H+ [periplasm] + Orotate [periplasm] -> 2 H+ [cytosol] + Orotate [cytosol]. Orotate transport via proton symport (2 H) (periplasm), encoded by dctA [b3528].
- ATP [cytosol] + H2O [cytosol] + 1,2-didodecanoyl-sn-glycerol 3-phosphate [cytosol] -> ADP [cytosol] + H+ [cytosol] + Phosphate [cytosol] + 1,2-didodecanoyl-sn-glycerol 3-phosphate [periplasm]. Phosphatidate transport via ABC system (n-C12:0, periplasm), encoded by msbA [b0914].
- ATP [cytosol] + H2O [cytosol] + 1,2-ditetradecanoyl-sn-glycerol 3-phosphate [cytosol] -> ADP [cytosol] + H+ [cytosol] + Phosphate [cytosol] + 1,2-ditetradecanoyl-sn-glycerol 3-phosphate [periplasm]. Phosphatidate transport via ABC system (n-C14:0, periplasm), encoded by msbA [b0914].
- ATP [cytosol] + H2O [cytosol] + 1,2-ditetradec-7-enoyl-sn-glycerol 3-phosphate [cytosol] -> ADP [cytosol] + H+ [cytosol] + Phosphate [cytosol] + 1,2-ditetradec-7-enoyl-sn-glycerol 3-phosphate [periplasm]. Phosphatidate transport via ABC system (n-C14:1, periplasm), encoded by msbA [b0914].
- ATP [cytosol] + H2O [cytosol] + 1,2-dihexadecanoyl-sn-glycerol 3-phosphate [cytosol] -> ADP [cytosol] + H+ [cytosol] + Phosphate [cytosol] + 1,2-dihexadecanoyl-sn-glycerol 3-phosphate [periplasm]. Phosphatidate transport via ABC system (n-C16:0, periplasm), encoded by msbA [b0914].
- ATP [cytosol] + H2O [cytosol] + 1,2-dihexadec-9-enoyl-sn-glycerol 3-phosphate [cytosol] -> ADP [cytosol] + H+ [cytosol] + Phosphate [cytosol] + 1,2-dihexadec-9-enoyl-sn-glycerol 3-phosphate [periplasm]. Phosphatidate transport via ABC system (n-C16:1, periplasm), encoded by msbA [b0914].
- ATP [cytosol] + H2O [cytosol] + 1,2-dioctadecanoyl-sn-glycerol 3-phosphate [cytosol] -> ADP [cytosol] + H+ [cytosol] + Phosphate [cytosol] + 1,2-dioctadecanoyl-sn-glycerol 3-phosphate [periplasm]. Phosphatidate transport via ABC system (n-C18:0, periplasm), encoded by msbA [b0914].
- ATP [cytosol] + H2O [cytosol] + 1,2-dioctadec-11-enoyl-sn-glycerol 3-phosphate [cytosol] -> ADP [cytosol] + H+ [cytosol] + Phosphate [cytosol] + 1,2-dioctadec-11-enoyl-sn-glycerol 3-phosphate [periplasm]. Phosphatidate transport via ABC system (n-C18:1, periplasm), encoded by msbA [b0914].
- H+ [periplasm] + Phenylacetaldehyde [periplasm] <-> H+ [cytosol] + Phenylacetaldehyde [cytosol]. Phenylacetaldehyde reversible transport via proton symport (periplasm), no gene assigned.
- ATP [cytosol] + H2O [cytosol] + Phosphatidylethanolamine (didodecanoyl, n-C12:0) [cytosol] -> ADP [cytosol] + H+ [cytosol] + Phosphate [cytosol] + Phosphatidylethanolamine (didodecanoyl, n-C12:0) [periplasm]. Phosphatidylethanolamine transport via ABC system (n-C12:0, periplasm), encoded by msbA [b0914].
- ATP [cytosol] + H2O [cytosol] + Phosphatidylethanolamine (ditetradecanoyl, n-C14:0) [cytosol] -> ADP [cytosol] + H+ [cytosol] + Phosphate [cytosol] + Phosphatidylethanolamine (ditetradecanoyl, n-C14:0) [periplasm]. Phosphatidylethanolamine transport via ABC system (n-C14:0, periplasm), encoded by msbA [b0914].
- ATP [cytosol] + H2O [cytosol] + Phosphatidylethanolamine (ditetradec-7-enoyl, n-C14:1) [cytosol] -> ADP [cytosol] + H+ [cytosol] + Phosphate [cytosol] + Phosphatidylethanolamine (ditetradec-7-enoyl, n-C14:1) [periplasm]. Phosphatidylethanolamine transport via ABC system (n-C14:1, periplasm), encoded by msbA [b0914].
- ATP [cytosol] + H2O [cytosol] + Phosphatidylethanolamine (dihexadecanoyl, n-C16:0) [cytosol] -> ADP [cytosol] + H+ [cytosol] + Phosphate [cytosol] + Phosphatidylethanolamine (dihexadecanoyl, n-C16:0) [periplasm]. Phosphatidylethanolamine transport via ABC system (n-C16:0, periplasm), encoded by msbA [b0914].
- ATP [cytosol] + H2O [cytosol] + Phosphatidylethanolamine (dihexadec-9enoyl, n-C16:1) [cytosol] -> ADP [cytosol] + H+ [cytosol] + Phosphate [cytosol] + Phosphatidylethanolamine (dihexadec-9enoyl, n-C16:1) [periplasm]. Phosphatidylethanolamine transport via ABC system (n-C16:1, periplasm), encoded by msbA [b0914].
- ATP [cytosol] + H2O [cytosol] + Phosphatidylethanolamine (dioctadecanoyl, n-C18:0) [cytosol] -> ADP [cytosol] + H+ [cytosol] + Phosphate [cytosol] + Phosphatidylethanolamine (dioctadecanoyl, n-C18:0) [periplasm]. Phosphatidylethanolamine transport via ABC system (n-C18:0, periplasm), encoded by msbA [b0914].
- ATP [cytosol] + H2O [cytosol] + Phosphatidylethanolamine (dioctadec-11-enoyl, n-C18:1) [cytosol] -> ADP [cytosol] + H+ [cytosol] + Phosphate [cytosol] + Phosphatidylethanolamine (dioctadec-11-enoyl, n-C18:1) [periplasm]. Phosphatidylethanolamine transport via ABC system (n-C18:1, periplasm), encoded by msbA [b0914].
- ATP [cytosol] + H2O [cytosol] + Phosphatidylglycerol (didodecanoyl, n-C12:0) [cytosol] -> ADP [cytosol] + H+ [cytosol] + Phosphate [cytosol] + Phosphatidylglycerol (didodecanoyl, n-C12:0) [periplasm]. Phosphatidylglycerol transport via ABC system (n-C12:0, periplasm), encoded by msbA [b0914].
- ATP [cytosol] + H2O [cytosol] + Phosphatidylglycerol (ditetradecanoyl, n-C14:0) [cytosol] -> ADP [cytosol] + H+ [cytosol] + Phosphate [cytosol] + Phosphatidylglycerol (ditetradecanoyl, n-C14:0) [periplasm]. Phosphatidylglycerol transport via ABC system (n-C14:0, periplasm), encoded by msbA [b0914].
- ATP [cytosol] + H2O [cytosol] + Phosphatidylglycerol (ditetradec-7-enoyl, n-C14:1) [cytosol] -> ADP [cytosol] + H+ [cytosol] + Phosphate [cytosol] + Phosphatidylglycerol (ditetradec-7-enoyl, n-C14:1) [periplasm]. Phosphatidylglycerol transport via ABC system (n-C14:1, periplasm), encoded by msbA [b0914].
- ATP [cytosol] + H2O [cytosol] + Phosphatidylglycerol (dihexadecanoyl, n-C16:0) [cytosol] -> ADP [cytosol] + H+ [cytosol] + Phosphate [cytosol] + Phosphatidylglycerol (dihexadecanoyl, n-C16:0) [periplasm]. Phosphatidylglycerol transport via ABC system (n-C16:0, periplasm), encoded by msbA [b0914].
- ATP [cytosol] + H2O [cytosol] + Phosphatidylglycerol (dihexadec-9-enoyl, n-C16:1) [cytosol] -> ADP [cytosol] + H+ [cytosol] + Phosphate [cytosol] + Phosphatidylglycerol (dihexadec-9-enoyl, n-C16:1) [periplasm]. Phosphatidylglycerol transport via ABC system (n-C16:1, periplasm), encoded by msbA [b0914].
- ATP [cytosol] + H2O [cytosol] + Phosphatidylglycerol (dioctadecanoyl, n-C18:0) [cytosol] -> ADP [cytosol] + H+ [cytosol] + Phosphate [cytosol] + Phosphatidylglycerol (dioctadecanoyl, n-C18:0) [periplasm]. Phosphatidylglycerol transport via ABC system (n-C18:0, periplasm), encoded by msbA [b0914].
- ATP [cytosol] + H2O [cytosol] + Phosphatidylglycerol (dioctadec-11-enoyl, n-C18:1) [cytosol] -> ADP [cytosol] + H+ [cytosol] + Phosphate [cytosol] + Phosphatidylglycerol (dioctadec-11-enoyl, n-C18:1) [periplasm]. Phosphatidylglycerol transport via ABC system (n-C18:1, periplasm), encoded by msbA [b0914].
- ATP [cytosol] + H2O [cytosol] + Phosphatidylglycerophosphate (didodecanoyl, n-C12:0) [cytosol] -> ADP [cytosol] + H+ [cytosol] + Phosphate [cytosol] + Phosphatidylglycerophosphate (didodecanoyl, n-C12:0) [periplasm]. Phosphatidylglycerophosphate transport via ABC system (n-C12:0, periplasm), encoded by msbA [b0914].
- ATP [cytosol] + H2O [cytosol] + Phosphatidylglycerophosphate (ditetradecanoyl, n-C14:0) [cytosol] -> ADP [cytosol] + H+ [cytosol] + Phosphate [cytosol] + Phosphatidylglycerophosphate (ditetradecanoyl, n-C14:0) [periplasm]. Phosphatidylglycerophosphate transport via ABC system (n-C14:0, periplasm), encoded by msbA [b0914].
- ATP [cytosol] + H2O [cytosol] + Phosphatidylglycerophosphate (ditetradec-7-enoyl, n-C14:1) [cytosol] -> ADP [cytosol] + H+ [cytosol] + Phosphate [cytosol] + Phosphatidylglycerophosphate (ditetradec-7-enoyl, n-C14:1) [periplasm]. Phosphatidylglycerophosphate transport via ABC system (n-C14:1, periplasm), encoded by msbA [b0914].
- ATP [cytosol] + H2O [cytosol] + Phosphatidylglycerophosphate (dihexadecanoyl, n-C16:0) [cytosol] -> ADP [cytosol] + H+ [cytosol] + Phosphate [cytosol] + Phosphatidylglycerophosphate (dihexadecanoyl, n-C16:0) [periplasm]. Phosphatidylglycerophosphate transport via ABC system (n-C16:0, periplasm), encoded by msbA [b0914].
- ATP [cytosol] + H2O [cytosol] + Phosphatidylglycerophosphate (dihexadec-9-enoyl, n-C16:1) [cytosol] -> ADP [cytosol] + H+ [cytosol] + Phosphate [cytosol] + Phosphatidylglycerophosphate (dihexadec-9-enoyl, n-C16:1) [periplasm]. Phosphatidylglycerophosphate transport via ABC system (n-C16:1, periplasm), encoded by msbA [b0914].
- ATP [cytosol] + H2O [cytosol] + Phosphatidylglycerophosphate (dioctadecanoyl, n-C18:0) [cytosol] -> ADP [cytosol] + H+ [cytosol] + Phosphate [cytosol] + Phosphatidylglycerophosphate (dioctadecanoyl, n-C18:0) [periplasm]. Phosphatidylglycerophosphate transport via ABC system (n-C18:0, periplasm), encoded by msbA [b0914].
- ATP [cytosol] + H2O [cytosol] + Phosphatidylglycerophosphate (dioctadec-11-enoyl, n-C18:1) [cytosol] -> ADP [cytosol] + H+ [cytosol] + Phosphate [cytosol] + Phosphatidylglycerophosphate (dioctadec-11-enoyl, n-C18:1) [periplasm]. Phosphatidylglycerophosphate transport via ABC system (n-C18:1, periplasm), encoded by msbA [b0914].
- ATP [cytosol] + H2O [cytosol] + Protoheme [cytosol] -> ADP [cytosol] + H+ [cytosol] + Phosphate [cytosol] + Protoheme [periplasm]. Protoheme transport via ABC system (periplasm) (EC 3.6.3.41), encoded by ccmA [b2201] and ccmB [b2200] and ccmC [b2199] and ccmD [b2198] and ccmE [b2197].
- H+ [periplasm] + L-Phenylalanine [periplasm] <-> H+ [cytosol] + L-Phenylalanine [cytosol]. L-phenylalanine reversible transport via proton symport (periplasm), encoded by yddG [b1473] or aroP [b0112] or pheP [b0576].
- Sodium [periplasm] + (R)-Pantothenate [periplasm] -> Sodium [cytosol] + (R)-Pantothenate [cytosol]. Pantothenate sodium symporter (periplasm), encoded by panF [b3258].
- Propanal [cytosol] <-> Propanal [periplasm]. Propanal transport via channel (periplasm), no gene assigned.
- Sodium [periplasm] + Propionate (n-C3:0) [periplasm] -> Sodium [cytosol] + Propionate (n-C3:0) [cytosol]. Na+/Propionate symporter (periplasm), encoded by putP [b1015].
- H+ [periplasm] + Phenylpropanoate [periplasm] <-> H+ [cytosol] + Phenylpropanoate [cytosol]. 3-phenylpropionate transport via proton symport, reversible (periplasm), encoded by hcaT [b2536].
- ATP [cytosol] + H2O [cytosol] + L-Prolinylglycine [periplasm] -> ADP [cytosol] + H+ [cytosol] + Phosphate [cytosol] + L-Prolinylglycine [cytosol]. L-Prolinylglycine (Pro-Gly) transport via ABC system (periplasm), encoded by dppA [b3544] and dppB [b3543] and dppC [b3542] and dppD [b3541] and dppF [b3540].
- ATP [cytosol] + H2O [cytosol] + L-Proline [periplasm] -> ADP [cytosol] + H+ [cytosol] + Phosphate [cytosol] + L-Proline [cytosol]. L-proline transport via ABC system (periplasm), encoded by proV [b2677] and proW [b2678] and proX [b2679].
- H+ [periplasm] + L-Proline [periplasm] <-> H+ [cytosol] + L-Proline [cytosol]. L-proline reversible transport via proton symport (periplasm), encoded by proP [b4111].
- Sodium [periplasm] + L-Proline [periplasm] -> Sodium [cytosol] + L-Proline [cytosol]. Na+/Proline-L symporter (periplasm), encoded by putP [b1015].
- H+ [periplasm] + Psicoselysine [periplasm] -> H+ [cytosol] + Psicoselysine [cytosol]. Psicoselysine transport via proton symport (periplasm), encoded by frlA [b3370].
- ATP [cytosol] + H2O [cytosol] + Putrescine [periplasm] -> ADP [cytosol] + H+ [cytosol] + Phosphate [cytosol] + Putrescine [cytosol]. Putrescine transport via ABC system (periplasm) (EC 3.6.3.31), encoded by (potF [b0854] and potG [b0855] and potH [b0856] and potI [b0857]) or (potA [b1126] and potB [b1125] and potC [b1124] and potD [b1123]) or (ydcS [b1440] and ydcT [b1441] and ydcU [b1442] and ydcV [b1443]).
- Ornithine [cytosol] + Putrescine [periplasm] <-> Putrescine [cytosol] + Ornithine [periplasm]. Putrescine/ornithine antiporter (periplasm), encoded by potE [b0692].
- Ornithine [cytosol] + L-Arginine [periplasm] <-> L-Arginine [cytosol] + Ornithine [periplasm]. Arginine/ornithine antiporter (periplasm), encoded by ydgI [b1605].
- Agmatine [cytosol] + L-Arginine [periplasm] <-> L-Arginine [cytosol] + Agmatine [periplasm]. Arginine/agmatine antiport (periplasm), encoded by adiC [b4115].
- L-Arginine [cytosol] + H+ [periplasm] -> H+ [cytosol] + L-Arginine [periplasm]. L-arginine transport out via proton antiport (cytoplasm to periplasm), encoded by argO [b2923].
- ATP [cytosol] + H2O [cytosol] + L-Arginine [periplasm] -> ADP [cytosol] + L-Arginine [cytosol] + H+ [cytosol] + Phosphate [cytosol]. L-arginine transport via ABC system (periplasm) (EC 3.6.3.21), encoded by (argT [b2310] and hisM [b2307] and hisP [b2306] and hisQ [b2308]) or (artI [b0863] and artJ [b0860] and artM [b0861] and artP [b0864] and artQ [b0862]).
- ATP [cytosol] + H2O [cytosol] + Ornithine [periplasm] -> ADP [cytosol] + H+ [cytosol] + Ornithine [cytosol] + Phosphate [cytosol]. Ornithine transport via ABC system (periplasm) (EC 3.6.3.21), encoded by argT [b2310] and hisM [b2307] and hisP [b2306] and hisQ [b2308].
- H+ [periplasm] + Putrescine [periplasm] -> H+ [cytosol] + Putrescine [cytosol]. Putrescine transport in via proton symport, encoded by puuP [b1296] or potE [b0692].
- Pyridoxamine [periplasm] -> Pyridoxamine [cytosol]. Pyridoxamine import, no gene assigned.
- Pyridoxine [periplasm] -> Pyridoxine [cytosol]. Pyridoxine import, no gene assigned.
- Pyridoxal [periplasm] -> Pyridoxal [cytosol]. Pyridoxal import, no gene assigned.
- Quinate [periplasm] <-> Quinate [cytosol]. Quinate transport (periplasm), no gene assigned.
- ATP [cytosol] + H2O [cytosol] + D-Ribose [periplasm] -> ADP [cytosol] + H+ [cytosol] + Phosphate [cytosol] + D-Ribose [cytosol]. D-ribose transport via ABC system (periplasm) (EC 3.6.3.17), encoded by (yjfF [b4231] and ytfQ [b4227] and ytfR [b4485] and ytfT [b4230]) or (rbsA [b3749] and rbsB [b3751] and rbsC [b3750] and rbsD [b3748]) or (alsA [b4087] and alsB [b4088] and alsC [b4086]).
- H+ [periplasm] + L-Rhamnose [periplasm] -> H+ [cytosol] + L-Rhamnose [cytosol]. L-rhamnose transport via proton symport (periplasm), encoded by rhaT [b3907].
- Phosphoenolpyruvate [cytosol] + D-Sorbitol [periplasm] -> Pyruvate [cytosol] + D-Sorbitol 6-phosphate [cytosol]. D-sorbitol transport via PEP:Pyr PTS (periplasm), encoded by ptsH [b2415] and ptsI [b2416] and srlA [b2702] and srlB [b2704] and srlE [b2703].
- H+ [periplasm] + L-Serine [periplasm] <-> H+ [cytosol] + L-Serine [cytosol]. L-serine reversible transport via proton symport (periplasm), encoded by sdaC [b2796] or tdcC [b3116].
- Sodium [periplasm] + L-Serine [periplasm] -> Sodium [cytosol] + L-Serine [cytosol]. L-serine via sodium symport (periplasm), encoded by sstT [b3089].
- H+ [periplasm] + Shikimate [periplasm] -> H+ [cytosol] + Shikimate [cytosol]. Shikimate transport in via proton symport (periplasm), encoded by shiA [b1981].
- Phosphoenolpyruvate [cytosol] + Sucrose [periplasm] -> Pyruvate [cytosol] + Sucrose 6-phosphate [cytosol]. Sucrose transport via PEP:Pyr  (periplasm), encoded by crr [b2417] and murP [b2429] and ptsH [b2415] and ptsI [b2416].
- ATP [cytosol] + H2O [cytosol] + Sulfoacetate [periplasm] -> ADP [cytosol] + H+ [cytosol] + Phosphate [cytosol] + Sulfoacetate [cytosol]. Sulfoacetate transport via ABC system (periplasm), encoded by ssuA [b0936] and ssuB [b0933] and ssuC [b0934].
- 3 H+ [periplasm] + D-tartrate [periplasm] -> 3 H+ [cytosol] + D-tartrate [cytosol]. D-tartrate transport via proton symport (3 H) (periplasm), encoded by dcuB [b4123].
- ATP [cytosol] + H2O [cytosol] + Taurine [periplasm] -> ADP [cytosol] + H+ [cytosol] + Phosphate [cytosol] + Taurine [cytosol]. Taurine transport via ABC system (periplasm) (EC 3.6.3.36), encoded by tauA [b0365] and tauB [b0366] and tauC [b0367].
- Fused thiol:disulfide interchange protein (reduced) [cytosol] + Protein disulfide isomerase II (oxidized) [periplasm] -> Fused thiol:disulfide interchange protein (oxidized) [cytosol] + Protein disulfide isomerase II (reduced) [periplasm]. Thiol:disulfide reductase (DsbC), encoded by dsbC [b2893] and dsbD [b4136].
- Fused thiol:disulfide interchange protein (reduced) [cytosol] + Periplasmic disulfide isomerase/thiol-disulphide oxidase (oxidized) [periplasm] -> Fused thiol:disulfide interchange protein (oxidized) [cytosol] + Periplasmic disulfide isomerase/thiol-disulphide oxidase (reduced) [periplasm]. Thiol:disulfide reductase (DsbG), encoded by dsbD [b4136] and dsbG [b0604].
- H+ [periplasm] + Thymidine [periplasm] -> H+ [cytosol] + Thymidine [cytosol]. Thymidine transport in via proton symport (periplasm), encoded by nupC [b2393] or nupG [b2964].
- H+ [periplasm] + Thymidine [periplasm] <-> H+ [cytosol] + Thymidine [cytosol]. Thymidine transport in via proton symport (periplasm), encoded by xapB [b2406].
- ATP [cytosol] + H2O [cytosol] + Thiamin [periplasm] -> ADP [cytosol] + H+ [cytosol] + Phosphate [cytosol] + Thiamin [cytosol]. Thiamine transport via ABC system (periplasm), encoded by thiB [b0068] and thiP [b0067] and thiQ [b0066].
- Thymine [cytosol] + H+ [periplasm] -> H+ [cytosol] + Thymine [periplasm]. Thymine transport out via proton antiport (periplasm), no gene assigned.
- Phosphoenolpyruvate [cytosol] + Trehalose [periplasm] -> Pyruvate [cytosol] + Alpha,alpha'-Trehalose 6-phosphate [cytosol]. Trehalose transport via PEP:Pyr PTS (periplasm) (EC 2.7.1.69), encoded by crr [b2417] and ptsH [b2415] and ptsI [b2416] and treB [b4240].
- H+ [periplasm] + L-Tryptophan [periplasm] <-> H+ [cytosol] + L-Tryptophan [cytosol]. L-tryptophan reversible transport via proton symport (periplasm), encoded by mtr [b3161] or tnaB [b3709] or yddG [b1473] or aroP [b0112].
- H+ [periplasm] + L-Tyrosine [periplasm] <-> H+ [cytosol] + L-Tyrosine [cytosol]. L-tyrosine reversible transport via proton symport (periplasm), encoded by yddG [b1473] or tyrP [b1907] or aroP [b0112] or pheP [b0576].
- H+ [periplasm] + Uracil [periplasm] -> H+ [cytosol] + Uracil [cytosol]. Uracil transport in via proton symport (periplasm), encoded by uraA [b2497].
- H+ [periplasm] + Uracil [periplasm] <-> H+ [cytosol] + Uracil [cytosol]. Uracil transport in via proton symport (periplasm), encoded by rutG [b1006].
- Urea [periplasm] <-> Urea [cytosol]. Urea transport via facilitate diffusion (periplasm), encoded by glpF [b3927].
- H+ [periplasm] + Uridine [periplasm] -> H+ [cytosol] + Uridine [cytosol]. Uridine transport in via proton symport (periplasm), encoded by nupC [b2393] or nupG [b2964].
- H+ [periplasm] + Uridine [periplasm] <-> H+ [cytosol] + Uridine [cytosol]. Uridine transport in via proton symport (periplasm), encoded by xapB [b2406].
- ATP [cytosol] + H2O [cytosol] + L-Valine [periplasm] -> ADP [cytosol] + H+ [cytosol] + Phosphate [cytosol] + L-Valine [cytosol]. L-valine transport via ABC system (periplasm), encoded by livF [b3454] and livG [b3455] and livH [b3457] and livJ [b3460] and livM [b3456].
- H+ [periplasm] + L-Valine [periplasm] <-> H+ [cytosol] + L-Valine [cytosol]. L-valine reversible transport via proton symport (periplasm), encoded by brnQ [b0401] or (ygaH [b2683] and ygaZ [b2682]).
- H+ [periplasm] + Xanthine [periplasm] -> H+ [cytosol] + Xanthine [cytosol]. Xanthine transport in via proton symport (periplasm), encoded by xanP [b3654] or xanQ [b2882].
- Xanthine [periplasm] <-> Xanthine [cytosol]. Xanthine reversible transport (periplasm), no gene assigned.
- H+ [periplasm] + Xanthosine [periplasm] <-> H+ [cytosol] + Xanthosine [cytosol]. Xanthosine transport via proton symport (periplasm), encoded by xapB [b2406].
- H+ [periplasm] + L-Xylulose [periplasm] -> H+ [cytosol] + L-Xylulose [cytosol]. L-xylulose transport in via proton symport (periplasm), encoded by yiaM [b3577] and yiaN [b3578] and yiaO [b3579].
- ATP [cytosol] + H2O [cytosol] + D-Xylose [periplasm] -> ADP [cytosol] + H+ [cytosol] + Phosphate [cytosol] + D-Xylose [cytosol]. D-xylose transport via ABC system (periplasm), encoded by xylF [b3566] and xylG [b3567] and xylH [b3568].
- H+ [periplasm] + D-Xylose [periplasm] -> H+ [cytosol] + D-Xylose [cytosol]. D-xylose transport in via proton symport (periplasm), encoded by xylE [b4031].
- ATP [cytosol] + H2O [cytosol] + L-Arabinose [periplasm] -> ADP [cytosol] + L-Arabinose [cytosol] + H+ [cytosol] + Phosphate [cytosol]. L-arabinose transport via ABC system (periplasm) (EC 3.6.3.17), encoded by araF [b1901] and araG [b1900] and araH [b4460].
- L-Arabinose [periplasm] + H+ [periplasm] <-> L-Arabinose [cytosol] + H+ [cytosol]. L-arabinose transport via proton symport (periplasm), encoded by araE [b2841].
- L-Arabinose [cytosol] + H+ [periplasm] -> H+ [cytosol] + L-Arabinose [periplasm]. L-arabinose transport via proton antiport (periplasm), encoded by ydeA [b1528].
- 1,5-Diaminopentane [cytosol] + H+ [periplasm] + L-Lysine [periplasm] -> H+ [cytosol] + L-Lysine [cytosol] + 1,5-Diaminopentane [periplasm]. Lysine/Cadaverine antiporter (periplasm), encoded by cadB [b4132].
- L-Lysine [cytosol] + H+ [periplasm] -> H+ [cytosol] + L-Lysine [periplasm]. L-lysine transport out via proton antiport (cytoplasm to periplasm), encoded by argO [b2923].
- ATP [cytosol] + H2O [cytosol] + L-Lysine [periplasm] -> ADP [cytosol] + H+ [cytosol] + L-Lysine [cytosol] + Phosphate [cytosol]. L-lysine transport via ABC system (periplasm) (EC 3.6.3.21), encoded by argT [b2310] and hisM [b2307] and hisP [b2306] and hisQ [b2308].
- H+ [periplasm] + L-Lysine [periplasm] -> H+ [cytosol] + L-Lysine [cytosol]. L-lysine transport in via proton symport (periplasm), encoded by lysP [b2156].
- Citrate [cytosol] + H+ [periplasm] -> H+ [cytosol] + Citrate [periplasm]. Citrate transport out via proton antiport (periplasm), no gene assigned.
- Succinate [cytosol] + Citrate [periplasm] -> Citrate [cytosol] + Succinate [periplasm]. Citrate transport via succinate antiport (periplasm), encoded by citT [b0612].
- 2 H+ [periplasm] + Succinate [periplasm] -> 2 H+ [cytosol] + Succinate [cytosol]. Succinate transport via proton symport (2 H) (periplasm), encoded by dctA [b3528].
- Succinate [cytosol] + L-Aspartate [periplasm] -> L-Aspartate [cytosol] + Succinate [periplasm]. Succinate:aspartate antiporter (periplasm), encoded by dcuA [b4138] or dcuB [b4123] or dcuC [b0621]. Closed in the default model.
- 3 H+ [periplasm] + Succinate [periplasm] -> 3 H+ [cytosol] + Succinate [cytosol]. Succintate transport via proton symport (3 H) (periplasm), encoded by dcuB [b4123] or dcuA [b4138].
- Succinate [cytosol] + H+ [periplasm] -> H+ [cytosol] + Succinate [periplasm]. Succinate transport out via proton antiport (periplasm), no gene assigned.
- Succinate [cytosol] + L-tartrate [periplasm] <-> L-tartrate [cytosol] + Succinate [periplasm]. Tartrate/succinate antiporter (periplasm), encoded by ttdT [b3063].
- Succinate [cytosol] + Fumarate [periplasm] -> Fumarate [cytosol] + Succinate [periplasm]. Succinate:fumarate antiporter (periplasm), encoded by dcuB [b4123] or dcuC [b0621] or dcuA [b4138]. Closed in the default model.
- Succinate [cytosol] + L-Malate [periplasm] -> L-Malate [cytosol] + Succinate [periplasm]. Succinate:malate antiporter (periplasm), encoded by dcuA [b4138] or dcuB [b4123] or dcuC [b0621]. Closed in the default model.
- L-Malate [cytosol] + H+ [periplasm] -> H+ [cytosol] + L-Malate [periplasm]. L-malate transport out via proton antiport (periplasm), no gene assigned.
- 2 H+ [periplasm] + L-Malate [periplasm] -> 2 H+ [cytosol] + L-Malate [cytosol]. Malate transport via proton symport (2 H) (periplasm), encoded by dctA [b3528].
- 3 H+ [periplasm] + L-Malate [periplasm] -> 3 H+ [cytosol] + L-Malate [cytosol]. Malate transport via proton symport (3 H) (periplasm), encoded by dcuB [b4123] or dcuA [b4138].
- Succinate [cytosol] + D-tartrate [periplasm] -> D-tartrate [cytosol] + Succinate [periplasm]. Succinate:D-tartrate antiporter (periplasm), encoded by dcuB [b4123]. Closed in the default model.
- ATP [cytosol] + H2O [cytosol] + D-Carnitine [periplasm] -> ADP [cytosol] + D-Carnitine [cytosol] + H+ [cytosol] + Phosphate [cytosol]. D-carnitine transport via ABC system (periplasm), encoded by proV [b2677] and proW [b2678] and proX [b2679].
- D-Carnitine [periplasm] + H+ [periplasm] <-> D-Carnitine [cytosol] + H+ [cytosol]. D-carnitine outward transport (H+ antiport), encoded by proP [b4111].
- D-Carnitine [cytosol] + L-Carnitine [periplasm] -> L-Carnitine [cytosol] + D-Carnitine [periplasm]. L-carnitine/D-carnitine antiporter (periplasm), encoded by caiT [b0040].
- ATP [cytosol] + L-Cysteine [cytosol] + H2O [cytosol] -> ADP [cytosol] + H+ [cytosol] + Phosphate [cytosol] + L-Cysteine [periplasm]. L-cysteine export via ABC system (cytoplasm to periplasm) (EC 3.6.3.21), encoded by cydC [b0886] and cydD [b0887].
- ATP [cytosol] + H2O [cytosol] + L-Cysteine [periplasm] -> ADP [cytosol] + L-Cysteine [cytosol] + H+ [cytosol] + Phosphate [cytosol]. L-cysteine uptake via ABC system (periplasm) (EC 3.6.3.21), no gene assigned.
- L-Cysteine [cytosol] -> L-Cysteine [periplasm]. L-cysteine export via facilitated transport, encoded by eamB [b2578] or eamA [b1533].
- Formate [periplasm] + H+ [periplasm] -> Formate [cytosol] + H+ [cytosol]. Formate transport via proton symport (uptake only, periplasm), encoded by focA [b0904] or focB [b2492].
- Formate [cytosol] -> Formate [periplasm]. Formate transport via diffusion (cytoplasm to periplasm), encoded by focA [b0904] or focB [b2492].
- ATP [cytosol] + Reduced glutathione [cytosol] + H2O [cytosol] -> ADP [cytosol] + H+ [cytosol] + Phosphate [cytosol] + Reduced glutathione [periplasm]. Glutathione export via ABC system (cytoplasm to periplasm), encoded by cydC [b0886] and cydD [b0887].
- ATP [cytosol] + H2O [cytosol] + Reduced glutathione [periplasm] -> ADP [cytosol] + Reduced glutathione [cytosol] + H+ [cytosol] + Phosphate [cytosol]. Reduced glutathione via ABC system (periplasm), encoded by gsiA [b0829] and gsiB [b0830] and gsiC [b0831] and gsiD [b0832].
- H+ [cytosol] + Indole [cytosol] -> H+ [periplasm] + Indole [periplasm]. Indole transport via proton symport, irreversible (periplasm), encoded by (acrE [b3265] and acrF [b3266]) and tolC [b3035].
- H+ [periplasm] + Indole [periplasm] <-> H+ [cytosol] + Indole [cytosol]. Indole transport via proton symport, reversible (periplasm), encoded by mtr [b3161].
- Lactose [cytosol] + H+ [periplasm] -> H+ [cytosol] + Lactose [periplasm]. Lactose transport via proton aniport (periplasm), encoded by setB [b2170] or setA [b0070] or ydeA [b1528].
- H+ [periplasm] + Lactose [periplasm] <-> H+ [cytosol] + Lactose [cytosol]. Lactose transport via proton symport (periplasm), encoded by lacY [b0343].
- H+ [periplasm] + Melibiose [periplasm] -> H+ [cytosol] + Melibiose [cytosol]. Melibiose transport in via symport (periplasm), encoded by melB [b4120].
- Melibiose [cytosol] + H+ [periplasm] -> H+ [cytosol] + Melibiose [periplasm]. Melibiose transport in via antiport (periplasm), encoded by ydeA [b1528].
- ATP [cytosol] + H2O [cytosol] + Spermidine [periplasm] -> ADP [cytosol] + H+ [cytosol] + Phosphate [cytosol] + Spermidine [cytosol]. Spermidine transport via ABC system (periplasm) (EC 3.6.3.31), encoded by (potA [b1126] and potB [b1125] and potC [b1124] and potD [b1123]) or (ydcS [b1440] and ydcT [b1441] and ydcU [b1442] and ydcV [b1443]).
- Spermidine [cytosol] + H+ [periplasm] -> H+ [cytosol] + Spermidine [periplasm]. Spermidine transport out via proton antiport (periplasm), encoded by mdtI [b1599] and mdtJ [b1600].
- ATP [cytosol] + H2O [cytosol] + L-Threonine [periplasm] -> ADP [cytosol] + H+ [cytosol] + Phosphate [cytosol] + L-Threonine [cytosol]. L-threonine transport via ABC system (periplasm), encoded by livF [b3454] and livG [b3455] and livH [b3457] and livJ [b3460] and livM [b3456].
- L-Threonine [cytosol] + H+ [periplasm] -> H+ [cytosol] + L-Threonine [periplasm]. L-threonine efflux transport via proton antiport (periplasm), encoded by rhtA [b0813] or rhtC [b3823].
- H+ [periplasm] + L-Threonine [periplasm] <-> H+ [cytosol] + L-Threonine [cytosol]. L-threonine reversible transport via proton symport (periplasm), encoded by tdcC [b3116].
- Sodium [periplasm] + L-Threonine [periplasm] -> Sodium [cytosol] + L-Threonine [cytosol]. L-threonine  via sodium symport (periplasm), encoded by sstT [b3089].